gamma-linolenate biosynthesis II (animals) in Rhodotorula toruloides NP11
Subsystem of Rhodosporidium toruloides-GEM_v1.3.0 (ranaabarghout/kinGEMs), a genome-scale metabolic model of Rhodotorula toruloides NP11. It holds 3 reactions and 4 genes.
The model file names no subsystems; reactions are grouped by the subsystem or pathway that their identifiers have in BiGG, VMH, KEGG or MetaCyc, so a group may be only a fragment of its pathway.

reaction | equation | compartment | EC | gene rule | PMID
fatty-acid--CoA ligase (linoleate), endoplasmic reticulum membrane | linoleate + CoA + ATP → linoleoyl-CoA + AMP + diphosphate | endoplasmic reticulum membrane | - | RHTO_00058 or RHTO_04350 | -
fatty-acid--CoA ligase (linoleate), lipid particle | linoleate + CoA + ATP → linoleoyl-CoA + diphosphate + AMP | lipid particle | - | RHTO_00058 or RHTO_04350 | -
fatty-acid--CoA ligase (linoleate), peroxisome | linoleate + ATP + CoA → linoleoyl-CoA + AMP + diphosphate | peroxisome | - | RHTO_04941 or RHTO_04957 | -

Genes: RHTO_00058, RHTO_04350, RHTO_04941, RHTO_04957